One subsystem of AGORA 1.03 Actinomyces odontolyticus ATCC 17982, a genome-scale metabolic model of Actinomyces odontolyticus ATCC 17982: 4 reactions and 5 genes.

- Carbamate + 2 H+ ⇌ CO2 + Ammonium in the cytosol. carbamate hydro-lyase, no gene assigned.
- 2 H+ [extracellular space] + Menaquinol 8 [cytosol] + 2 Nitrite [extracellular space] → 2 H2O [extracellular space] + Menaquinone 8 [cytosol] + 2 Nitric oxide [extracellular space]. NO-forming nitrite reductase, copper containing (Menaquinol), encoded by ACTODO_00575.
- 2 H+ [cytosol] + Nitrate [cytosol] + Ubiquinol-8 [cytosol] → H2O [cytosol] + 2 H+ [extracellular space] + Nitrite [cytosol] + Ubiquinone-8 [cytosol]. Nitrate reductase (Ubiquinol-8), encoded by 411466.7.peg.842 and 411466.7.peg.843 and 411466.7.peg.844 and 411466.7.peg.845.
- 2 H+ [cytosol] + Menaquinol 8 [cytosol] + Nitrate [cytosol] → H2O [cytosol] + 2 H+ [extracellular space] + Menaquinone 8 [cytosol] + Nitrite [cytosol]. Nitrate reductase (Menaquinol-8), encoded by 411466.7.peg.842 and 411466.7.peg.843 and 411466.7.peg.844 and 411466.7.peg.845.

Genes: ACTODO_00575, 411466.7.peg.842, 411466.7.peg.843, 411466.7.peg.844, 411466.7.peg.845

Subsystem: Nitrogen metabolism